One subsystem of blankName (saracardoso/Metabolic_Models), a genome-scale metabolic model of Homo sapiens: 14 reactions and 4 genes.

1. MAR07662, EC 3.5.1.12
   biocytin + H2O -> biotin + lysine  (nucleus)
   Genes: BTD

2. MAR07663, EC 3.5.1.12
   biocytin + H2O -> biotin + lysine  (extracellular)
   Genes: BTD

3. MAR07661, EC 3.5.1.12
   biocytin + H2O -> biotin + lysine  (cytosol)
   Genes: BTD

4. MAR07668, EC 6.3.4.9, 6.3.4.10, 6.3.4.11, 6.3.4.15
   ATP + biotin + H+ -> biotinyl-5-AMP + PPi  (cytosol)
   Genes: HLCS

5. MAR07670, EC 6.3.4.9, 6.3.4.10, 6.3.4.11, 6.3.4.15
   apoC-lys + biotinyl-5-AMP -> AMP + apoC-lys_btn + H+  (cytosol)
   Genes: HLCS

6. MAR07671, EC 3.4.-.-
   apoC-lys_btn + H2O -> MAM00185c + biocytin  (cytosol)

7. MAR07669
   MAM00185c + lysine -> apoC-lys + H+ + H2O  (cytosol)

8. MAR07672, EC 6.3.4.14
   apoC-lys_btn + ATP + HCO3- -> ADP + carboxybiotin-carboxyl-carrier + H+ + Pi  (cytosol)
   Genes: ACACB or ACACA Closed in the default model.

9. MAR07673, EC 6.4.1.2
   acetyl-CoA + carboxybiotin-carboxyl-carrier -> apoC-lys_btn + malonyl-CoA  (cytosol)
   Genes: ACACB or ACACA Closed in the default model.

10. Apocarboxylase Formation, Mitochondrial
   lysine + MAM00185m -> H+ + H2O + apoC-lys  (mitochondria)

11. Holocarboxylase Synthestase (Biotin Protein Ligase), Mitochondrial, EC 3.5.1.12
   apoC-lys + biotinyl-5-AMP -> AMP + H+ + apoC-lys_btn  (mitochondria)
   Genes: HLCS

12. Proteolysis of ApoC-Lys-Biotin, Mitochondrial
   H2O + apoC-lys_btn -> MAM00185m + biocytin  (mitochondria)

13. Biotinidase (Biotin), Mitochondrial, EC 3.5.1.12
   H2O + biocytin -> lysine + biotin  (mitochondria)
   Genes: BTD
   Evidence: PMID 12459313, 15059618

14. Biotin-[Acetyl Coenzyme A-Carboxylase] Ligase, Mitochondrial, EC 6.3.4.15
   ATP + H+ + biotin -> PPi + biotinyl-5-AMP  (mitochondria)
   Genes: HLCS
   Evidence: PMID 12459313, 7842009

Subsystem: Biotin metabolism